AGORA2 Acinetobacter pittii CIP 70 29: Cholesterol metabolism
Organism: Acinetobacter pittii CIP 70 29
5 reactions and 4 genes.

- Dimethylallyl diphosphate + Isopentenyl diphosphate → Geranyl diphosphate + Diphosphate in the cytosol. Dimethylallyltranstransferase (EC 2.5.1.1), encoded by unknown genes and F928_RS05300 and unknown gene. Rhea 22411; KEGG R01658; MetaNetX MNXR97512.
- Geranyl diphosphate + Isopentenyl diphosphate → Farnesyl diphosphate + Diphosphate in the cytosol. Geranyltranstransferase (EC 2.5.1.10), encoded by (F928_RS05300 and unknown genes or F928_RS05300. Rhea 19364; KEGG R02003; MetaNetX MNXR99634.
- Farnesyl diphosphate + Isopentenyl diphosphate → Diphosphate + trans,trans,cis-Geranylgeranyl diphosphate in the cytosol. Farnesyltranstransferase (Trans, Trans, Cis-Geranylgeranyl Diphosphate-Generating) (EC 2.5.1.-), encoded by F928_RS09005. MetaNetX MNXR99666.
- H+ + NADH + O2 + squalene → (S)-2,3-epoxysqualene + H2O + NAD+ in the cytosol. Squalene epoxidase (nad[c]), encoded by WP_000208083.1. MetaNetX MNXR4898.
- lanosterol → (S)-2,3-epoxysqualene in the cytosol. (S)-2,3-epoxysqualene synthase (EC 5.4.99.7), encoded by F928_RS09925. MetaNetX MNXR3256.

Genes: F928_RS05300, F928_RS09005, WP_000208083.1, F928_RS09925